A KEGG organism pathway
Organism: Neisseria zalophi (Prokaryotes > Bacteria > Betaproteobacteria > Neisseria)
Genes are placed on KEGG's reference pathway by orthology. The organism may not use every step.
Only part of this genome's gene assignments is listed here.

## Reaction sequence 1
(1) D-Fructose 6-phosphate => D-Glucosamine 6-phosphate. L-Glutamine + D-Fructose 6-phosphate <=> L-Glutamate + D-Glucosamine 6-phosphate (R00768, EC 2.6.1.16). Catalysed by glutamine---fructose-6-phosphate transaminase (isomerizing): glmS (D0T92_01700).
(2) D-Glucosamine 6-phosphate => alpha-D-Glucosamine 1-phosphate. alpha-D-Glucosamine 1-phosphate <=> D-Glucosamine 6-phosphate (R02060, EC 5.4.2.10). Catalysed by phosphoglucosamine mutase: D0T92_05085.
(3) alpha-D-Glucosamine 1-phosphate => N-Acetyl-alpha-D-glucosamine 1-phosphate. Acetyl-CoA + alpha-D-Glucosamine 1-phosphate <=> CoA + N-Acetyl-alpha-D-glucosamine 1-phosphate (R05332, EC 2.3.1.157). Catalysed by bifunctional UDP-N-acetylglucosamine pyrophosphorylase / glucosamine-1-phosphate N-acetyltransferase: glmU (D0T92_01695).
(4) N-Acetyl-alpha-D-glucosamine 1-phosphate => UDP-N-acetyl-alpha-D-glucosamine. UTP + N-Acetyl-alpha-D-glucosamine 1-phosphate <=> Diphosphate + UDP-N-acetyl-alpha-D-glucosamine (R00416, EC 2.7.7.23). Catalysed by bifunctional UDP-N-acetylglucosamine pyrophosphorylase / glucosamine-1-phosphate N-acetyltransferase: glmU.
(5) UDP-N-acetyl-alpha-D-glucosamine => UDP-N-acetyl-3-(1-carboxyvinyl)-D-glucosamine. Phosphoenolpyruvate + UDP-N-acetyl-alpha-D-glucosamine <=> UDP-N-acetyl-3-(1-carboxyvinyl)-D-glucosamine + Orthophosphate (R00660, EC 2.5.1.7). Catalysed by UDP-N-acetylglucosamine 1-carboxyvinyltransferase: murA (D0T92_01050).
(6) UDP-N-acetyl-3-(1-carboxyvinyl)-D-glucosamine => UDP-N-acetylmuramate. UDP-N-acetylmuramate + NAD+ <=> UDP-N-acetyl-3-(1-carboxyvinyl)-D-glucosamine + NADH + H+ (R03191, EC 1.3.1.98). Catalysed by UDP-N-acetylmuramate dehydrogenase: D0T92_06780. Alternatively: UDP-N-acetylmuramate + NADP+ <=> UDP-N-acetyl-3-(1-carboxyvinyl)-D-glucosamine + NADPH + H+ (R03192, EC 1.3.1.98). Catalysed by UDP-N-acetylmuramate dehydrogenase: D0T92_06780.

## Reaction sequence 2
(1) Sedoheptulose 7-phosphate <=> D-glycero-beta-D-manno-Heptose 7-phosphate (R05645, EC 5.3.1.28). Catalysed by D-sedoheptulose 7-phosphate isomerase: D0T92_10675.
(2) D-glycero-beta-D-manno-Heptose 7-phosphate => D-glycero-beta-D-manno-Heptose 1,7-bisphosphate. ATP + D-glycero-beta-D-manno-Heptose 7-phosphate <=> ADP + D-glycero-beta-D-manno-Heptose 1,7-bisphosphate (R05646, EC 2.7.1.167). Catalysed by D-glycero-beta-D-manno-heptose-7-phosphate kinase: rfaE1 (D0T92_09960).
(3) D-glycero-beta-D-manno-Heptose 1,7-bisphosphate => D-glycero-beta-D-manno-Heptose 1-phosphate. D-glycero-beta-D-manno-Heptose 1,7-bisphosphate + H2O <=> D-glycero-beta-D-manno-Heptose 1-phosphate + Orthophosphate (R05647, EC 3.1.3.82). Catalysed by D-glycero-D-manno-heptose 1,7-bisphosphate phosphatase: D0T92_11170.
(4) D-glycero-beta-D-manno-Heptose 1-phosphate => ADP-D-glycero-beta-D-manno-heptose. ATP + D-glycero-beta-D-manno-Heptose 1-phosphate <=> Diphosphate + ADP-D-glycero-beta-D-manno-heptose (R05644, EC 2.7.7.70). Catalysed by D-glycero-beta-D-manno-heptose 1-phosphate adenylyltransferase: rfaE2 (D0T92_02100).
(5) ADP-D-glycero-beta-D-manno-heptose <=> ADP-L-glycero-beta-D-manno-heptose (R05176, EC 5.1.3.20). Catalysed by ADP-L-glycero-D-manno-heptose 6-epimerase: rfaD (D0T92_09955).

## Reaction sequence 3
(1) D-Ribulose 5-phosphate => D-Arabinose 5-phosphate. D-Arabinose 5-phosphate <=> D-Ribulose 5-phosphate (R01530, EC 5.3.1.13). Catalysed by arabinose-5-phosphate isomerase: D0T92_11365.
(2) D-Arabinose 5-phosphate => 3-Deoxy-D-manno-octulosonate 8-phosphate. 3-Deoxy-D-manno-octulosonate 8-phosphate + Orthophosphate <=> Phosphoenolpyruvate + D-Arabinose 5-phosphate + H2O (R03254, EC 2.5.1.55). Catalysed by 2-dehydro-3-deoxyphosphooctonate aldolase (KDO 8-P synthase): D0T92_05745.
(3) 3-Deoxy-D-manno-octulosonate 8-phosphate => 3-Deoxy-D-manno-octulosonate. 3-Deoxy-D-manno-octulosonate 8-phosphate + H2O <=> 3-Deoxy-D-manno-octulosonate + Orthophosphate (R03350, EC 3.1.3.45). Catalysed by 3-deoxy-D-manno-octulosonate 8-phosphate phosphatase (KDO 8-P phosphatase): kdsC (D0T92_00030).
(4) 3-Deoxy-D-manno-octulosonate => CMP-3-deoxy-D-manno-octulosonate. CTP + 3-Deoxy-D-manno-octulosonate <=> Diphosphate + CMP-3-deoxy-D-manno-octulosonate (R03351, EC 2.7.7.38). Catalysed by 3-deoxy-manno-octulosonate cytidylyltransferase (CMP-KDO synthetase): D0T92_10375.

## Reaction sequence 4
(1) D-Glucose 1-phosphate => dTDP-glucose. dTTP + D-Glucose 1-phosphate <=> Diphosphate + dTDP-glucose (R02328, EC 2.7.7.24). Catalysed by glucose-1-phosphate thymidylyltransferase: rfbA (D0T92_11155).
(2) dTDP-glucose => dTDP-4-oxo-6-deoxy-D-glucose. dTDP-glucose <=> dTDP-4-oxo-6-deoxy-D-glucose + H2O (R06513, EC 4.2.1.46). Catalysed by dTDP-glucose 4,6-dehydratase: rfbB (D0T92_11150).
(3) dTDP-4-oxo-6-deoxy-D-glucose <=> dTDP-4-dehydro-beta-L-rhamnose (R06514, EC 5.1.3.13). Catalysed by dTDP-4-dehydrorhamnose 3,5-epimerase: rfbC (D0T92_11160).
(4) dTDP-4-dehydro-beta-L-rhamnose => dTDP-L-rhamnose. dTDP-L-rhamnose + NADP+ <=> dTDP-4-dehydro-beta-L-rhamnose + NADPH + H+ (R02777, EC 1.1.1.133). Catalysed by dTDP-4-dehydrorhamnose reductase: rfbD (D0T92_05615).

## Reaction sequence 5
(1) 1,6-Anhydro-N-acetyl-beta-muramate => N-Acetylmuramic acid 6-phosphate. ATP + 1,6-Anhydro-N-acetyl-beta-muramate + H2O <=> ADP + N-Acetylmuramic acid 6-phosphate (R12755, EC 2.7.1.170). Catalysed by anhydro-N-acetylmuramic acid kinase: D0T92_09740.
(2) N-Acetylmuramic acid 6-phosphate => N-Acetylmuramate. N-Acetylmuramic acid 6-phosphate + H2O <=> N-Acetylmuramate + Orthophosphate (R11785, EC 3.1.3.105). Catalysed by N-acetyl-D-muramate 6-phosphate phosphatase: D0T92_05410.
(3) N-Acetylmuramate => N-Acetylmuramic acid alpha-1-phosphate. N-Acetylmuramate + ATP <=> N-Acetylmuramic acid alpha-1-phosphate + ADP (R11024, EC 2.7.1.221). Catalysed by N-acetylmuramate 1-kinase: D0T92_09235.
(4) N-Acetylmuramic acid alpha-1-phosphate => UDP-N-acetylmuramate. N-Acetylmuramic acid alpha-1-phosphate + UTP <=> UDP-N-acetylmuramate + Diphosphate (R11025, EC 2.7.7.99). Catalysed by N-acetyl-alpha-D-muramate 1-phosphate uridylyltransferase: D0T92_02170.

## Reaction sequence 6
(1) alpha-D-Glucose => alpha-D-Glucose 6-phosphate. ATP + alpha-D-Glucose <=> ADP + alpha-D-Glucose 6-phosphate (R01786, EC 2.7.1.2). Catalysed by glucokinase: D0T92_08310.
(2) alpha-D-Glucose 6-phosphate => D-Glucose 1-phosphate. D-Glucose 1-phosphate <=> alpha-D-Glucose 6-phosphate (R00959, EC 5.4.2.2). Catalysed by phosphomannomutase / phosphoglucomutase: D0T92_08365.
(3) D-Glucose 1-phosphate => UDP-glucose. UTP + D-Glucose 1-phosphate <=> Diphosphate + UDP-glucose (R00289, EC 2.7.7.9). Catalysed by UTP--glucose-1-phosphate uridylyltransferase: galU (D0T92_06740).

## Reaction sequence 7 (genes listed for only part of it)
(1) UDP-N-acetyl-alpha-D-glucosamine => UDP-N-acetyl-2-amino-2-deoxy-D-glucuronate. UDP-N-acetyl-alpha-D-glucosamine + 2 NAD+ + H2O <=> UDP-N-acetyl-2-amino-2-deoxy-D-glucuronate + 2 NADH + 2 H+ (R00421, EC 1.1.1.136). Catalysed by UDP-N-acetyl-D-glucosamine dehydrogenase: D0T92_00370.
(2) UDP-N-acetyl-2-amino-2-deoxy-D-glucuronate => UDP-2-acetamido-2-deoxy-alpha-D-ribo-hex-3-uluronate. UDP-N-acetyl-2-amino-2-deoxy-D-glucuronate + NAD+ <=> UDP-2-acetamido-2-deoxy-alpha-D-ribo-hex-3-uluronate + NADH + H+ (R10140, EC 1.1.1.335). Catalysed by UDP-N-acetyl-2-amino-2-deoxyglucuronate dehydrogenase: D0T92_00375.
(3) UDP-2-acetamido-2-deoxy-alpha-D-ribo-hex-3-uluronate => UDP-2-acetamido-3-amino-2,3-dideoxy-alpha-D-glucuronate. UDP-2-acetamido-2-deoxy-alpha-D-ribo-hex-3-uluronate + L-Glutamate <=> UDP-2-acetamido-3-amino-2,3-dideoxy-alpha-D-glucuronate + 2-Oxoglutarate (R10141, EC 2.6.1.98). Catalysed by UDP-2-acetamido-2-deoxy-ribo-hexuluronate aminotransferase: D0T92_00390.
(4) UDP-2-acetamido-3-amino-2,3-dideoxy-alpha-D-glucuronate => UDP-2,3-diacetamido-2,3-dideoxy-alpha-D-glucuronate. Acetyl-CoA + UDP-2-acetamido-3-amino-2,3-dideoxy-alpha-D-glucuronate <=> CoA + UDP-2,3-diacetamido-2,3-dideoxy-alpha-D-glucuronate (R10100, EC 2.3.1.201). Catalysed by UDP-2-acetamido-3-amino-2,3-dideoxy-glucuronate N-acetyltransferase: D0T92_00385.
(5) UDP-2,3-diacetamido-2,3-dideoxy-alpha-D-glucuronate => UDP-2,3-diacetamido-2,3-dideoxy-alpha-D-mannuronate. Reaction R09600.

## Reaction sequence 8 (genes listed for only part of it)
(1) Sedoheptulose 7-phosphate <=> D-glycero-alpha-D-manno-Heptose 7-phosphate (R09769, EC 5.3.1.28). Catalysed by D-sedoheptulose 7-phosphate isomerase: D0T92_10675.
(2) D-glycero-alpha-D-manno-Heptose 7-phosphate => D-glycero-alpha-D-manno-Heptose 1,7-bisphosphate. Reaction R09770.
(3) D-glycero-alpha-D-manno-Heptose 1,7-bisphosphate => D-glycero-alpha-D-manno-Heptose 1-phosphate. D-glycero-alpha-D-manno-Heptose 1,7-bisphosphate + H2O <=> D-glycero-alpha-D-manno-Heptose 1-phosphate + Orthophosphate (R09771, EC 3.1.3.83). Catalysed by D-glycero-D-manno-heptose 1,7-bisphosphate phosphatase: D0T92_11170.
(4) D-glycero-alpha-D-manno-Heptose 1-phosphate => GDP-D-glycero-alpha-D-manno-heptose. Reaction R09772.

## Further reactions
* UDP-N-acetyl-alpha-D-glucosamine => UDP-2-acetamido-4-dehydro-2,6-dideoxyglucose. UDP-N-acetyl-alpha-D-glucosamine <=> UDP-2-acetamido-4-dehydro-2,6-dideoxyglucose + H2O (R10266, EC 4.2.1.135). Catalysed by UDP-N-acetylglucosamine 4,6-dehydratase: D0T92_00445.
* CDP-4-dehydro-6-deoxy-D-glucose => CDP-4-dehydro-3,6-dideoxy-D-glucose. CDP-4-dehydro-3,6-dideoxy-D-glucose + NAD+ + H2O <=> CDP-4-dehydro-6-deoxy-D-glucose + NADH + H+ (R03391, EC 1.17.1.1). Catalysed by CDP-4-dehydro-6-deoxyglucose reductase, E3: D0T92_08275.
* CDP-4-dehydro-6-deoxy-D-glucose => CDP-4-dehydro-3,6-dideoxy-D-glucose. CDP-4-dehydro-3,6-dideoxy-D-glucose + NADP+ + H2O <=> CDP-4-dehydro-6-deoxy-D-glucose + NADPH + H+ (R03392, EC 1.17.1.1). Catalysed by CDP-4-dehydro-6-deoxyglucose reductase, E3: D0T92_08275.
* D-Mannose 6-phosphate <=> D-Mannose 1-phosphate (R01818, EC 5.4.2.8). Catalysed by phosphomannomutase / phosphoglucomutase: D0T92_08365.
* UDP-glucose <=> UDP-alpha-D-galactose (R00291, EC 5.1.3.2). Catalysed by UDP-glucose 4-epimerase: galE (D0T92_03205), galE (D0T92_11125).
* alpha-D-Glucose 6-phosphate <=> D-Fructose 6-phosphate (R13199, EC 5.3.1.9). Catalysed by glucose-6-phosphate isomerase: D0T92_00315, D0T92_08300.
* N-Acetyl-D-glucosamine => N-Acetyl-alpha-D-glucosamine 1-phosphate. N-Acetyl-D-glucosamine + ATP <=> N-Acetyl-alpha-D-glucosamine 1-phosphate + ADP (R08968, EC 2.7.1.162, 2.7.1.-). Catalysed by N-acetylmuramate 1-kinase: D0T92_09235.

This pathway is Biosynthesis of nucleotide sugars - Neisseria zalophi.
KEGG pathway nzl01250
Class: Pathway map

## Modules complete in this genome
* CMP-KDO biosynthesis, ribulose-5P => CMP-KDO (M00063)
* ADP-LDmanHep biosynthesis, sedoheptulose-7P => ADP-LDmanHep (M00064)
* UDP-Glc biosynthesis, Glc => UDP-Glc (M00549)
* dTDP-L-Rha biosynthesis, Glc-1P => dTDP-L-Rha (M00793)
* UDP-GlcNAc biosynthesis, prokaryotes, Fru-6P => UDP-GlcNAc (M00909)
* UDP-MurNAc biosynthesis, Fru-6P => UDP-MurNAc (M00995)
* UDP-MurNAc biosynthesis, anhMurNAc => UDP-MurNAc (M00996)
